Glycerolipid metabolism in Levilactobacillus brevis
Subsystem of Lactobacillus brevis strain D6 (Tjmoutinho/Lactobacillus), a genome-scale metabolic model of Levilactobacillus brevis. It holds 4 reactions and 8 genes.
The model file names no subsystems; reactions are grouped by the subsystem or pathway that their identifiers have in BiGG, VMH, KEGG or MetaCyc, so a group may be only a fragment of its pathway.

- NAD + Glycerol <=> NADH + H+ + Glycerone in the cytosol. glycerol:NAD+ 2-oxidoreductase (EC 1.1.1.6), encoded by 1580__SBML_DOT@SBML_DOT__peg_._1271 or 1580__SBML_DOT@SBML_DOT__peg_._1271.
- ATP + Glycerol <=> ADP + H+ + Glycerol-3-phosphate in the cytosol. ATP:glycerol 3-phosphotransferase (EC 2.7.1.30), encoded by 1580__SBML_DOT@SBML_DOT__peg_._1399 or 1580__SBML_DOT@SBML_DOT__peg_._2.
- NAD + Glycerol <=> NADH + H+ + D-Glyceraldehyde in the cytosol. Glycerol:NAD+ oxidoreductase (EC 1.1.1.-, 1.1.1.1, 1.1.1.21), encoded by 1580__SBML_DOT@SBML_DOT__peg_._1205 or 1580__SBML_DOT@SBML_DOT__peg_._126 or 1580__SBML_DOT@SBML_DOT__peg_._1732 or 1580__SBML_DOT@SBML_DOT__peg_._959.
- NAD + 1,3-Propanediol <=> NADH + H+ + 3-Hydroxypropanal in the cytosol. propane-1,3-diol:NAD+ 1-oxidoreductase (EC 1.1.1.202), encoded by 1580__SBML_DOT@SBML_DOT__peg_._493 or 1580__SBML_DOT@SBML_DOT__peg_._493.

Genes: 1580__SBML_DOT@SBML_DOT__peg_._1271, 1580__SBML_DOT@SBML_DOT__peg_._1399, 1580__SBML_DOT@SBML_DOT__peg_._2, 1580__SBML_DOT@SBML_DOT__peg_._1205, 1580__SBML_DOT@SBML_DOT__peg_._126, 1580__SBML_DOT@SBML_DOT__peg_._1732, 1580__SBML_DOT@SBML_DOT__peg_._959, 1580__SBML_DOT@SBML_DOT__peg_._493